Bacillus_megaterium_DSM319_SEED_model (yw595/SEED): Reactions with no subsystem (part 3 of 3)
Organism: Priestia megaterium
408 reactions and 351 genes.

reaction | equation | compartment | EC | gene rule | PMID
6-methyl-3-oxo-heptanoyl-ACP:NADP+ oxidoreductase | NADPH + H+ + 6-methyl-3-oxo-heptanoyl-ACP <=> NADP + 6-methyl-3-hydroxy-heptanoyl-ACP | cytosol | 1.1.1.0 | (peg.3440) or (peg.2041) or (peg.550) or (peg.1920) or (peg.1218) or (peg.2668 and peg.2669) or (peg.4205) or (peg.1181) or (peg.1590) or (peg.2093) | -
6-methyl-3-hydroxy-heptanoyl-ACP hydro-lyase | 6-methyl-3-hydroxy-heptanoyl-ACP <=> H2O + 6-methyl-trans-hept-2-enoyl-ACP | cytosol | 4.2.1.0 | (peg.5101) or (peg.2383) | -
6-methyl-trans-hept-2-enoyl-ACP:NAD+ oxidoreductase (A-specific) | NADH + H+ + 6-methyl-trans-hept-2-enoyl-ACP => NAD + 6-methyl-heptanoyl-ACP | cytosol | 1.3.1.0 | peg.3333 | -
6-methyl-heptanoyl-ACP:malonyl-[acyl-carrier-protein] C-acyltransferase (decarboxylating) | H+ + Malonyl-acyl-carrierprotein- + 6-methyl-heptanoyl-ACP => CO2 + ACP + 8-methyl-3-oxo-nonanoyl-ACP | cytosol | 2.3.1.0 | peg.2027 and peg.608 and peg.609 | -
8-methyl-3-oxo-nonanoyl-ACP:NADP+ oxidoreductase | NADPH + H+ + 8-methyl-3-oxo-nonanoyl-ACP <=> NADP + 8-methyl-3-hydroxy-nonanoyl-ACP | cytosol | 1.1.1.0 | (peg.3440) or (peg.2041) or (peg.550) or (peg.1920) or (peg.1218) or (peg.2668 and peg.2669) or (peg.4205) or (peg.1181) or (peg.1590) or (peg.2093) | -
8-methyl-3-hydroxy-nonanoyl-ACP hydro-lyase | 8-methyl-3-hydroxy-nonanoyl-ACP <=> H2O + 8-methyl-trans-non-2-enoyl-ACP | cytosol | 4.2.1.0 | (peg.5101) or (peg.2383) | -
8-methyl-trans-non-2-enoyl-ACP:NAD+ oxidoreductase (A-specific) | NADH + H+ + 8-methyl-trans-non-2-enoyl-ACP => NAD + 8-methyl-nonanoyl-ACP | cytosol | 1.3.1.0 | peg.3333 | -
8-methyl-nonanoyl-ACP:malonyl-[acyl-carrier-protein] C-acyltransferase (decarboxylating) | H+ + Malonyl-acyl-carrierprotein- + 8-methyl-nonanoyl-ACP => CO2 + ACP + 10-methyl-3-oxo-undecanoyl-ACP | cytosol | 2.3.1.0 | peg.2027 and peg.608 and peg.609 | -
10-methyl-3-oxo-undecanoyl-ACP:NADP+ oxidoreductase | NADPH + H+ + 10-methyl-3-oxo-undecanoyl-ACP <=> NADP + 10-methyl-3-hydroxy-undecanoyl-ACP | cytosol | 1.1.1.0 | (peg.3440) or (peg.2041) or (peg.550) or (peg.1920) or (peg.1218) or (peg.2668 and peg.2669) or (peg.4205) or (peg.1181) or (peg.1590) or (peg.2093) | -
10-methyl-3-hydroxy-undecanoyl-ACP hydro-lyase | 10-methyl-3-hydroxy-undecanoyl-ACP <=> H2O + 10-methyl-trans-undec-2-enoyl-ACP | cytosol | 4.2.1.0 | (peg.5101) or (peg.2383) | -
10-methyl-trans-undec-2-enoyl-ACP:NAD+ oxidoreductase (A-specific) | NADH + H+ + 10-methyl-trans-undec-2-enoyl-ACP => NAD + 10-methyl-undecanoyl-ACP | cytosol | 1.3.1.0 | peg.3333 | -
10-methyl-undecanoyl-ACP:malonyl-[acyl-carrier-protein] C-acyltransferase (decarboxylating) | H+ + Malonyl-acyl-carrierprotein- + 10-methyl-undecanoyl-ACP => CO2 + ACP + 12-methyl-3-oxo-tridecanoyl-ACP | cytosol | 2.3.1.0 | peg.2027 and peg.608 and peg.609 | -
12-methyl-3-oxo-tridecanoyl-ACP:NADP+ oxidoreductase | NADPH + H+ + 12-methyl-3-oxo-tridecanoyl-ACP <=> NADP + 12-methyl-3-hydroxy-tridecanoyl-ACP | cytosol | 1.1.1.0 | (peg.3440) or (peg.2041) or (peg.550) or (peg.1920) or (peg.1218) or (peg.2668 and peg.2669) or (peg.4205) or (peg.1181) or (peg.1590) or (peg.2093) | -
12-methyl-3-hydroxy-tridecanoyl-ACP hydro-lyase | 12-methyl-3-hydroxy-tridecanoyl-ACP <=> H2O + 12-methyl-trans-tridec-2-enoyl-ACP | cytosol | 4.2.1.0 | (peg.5101) or (peg.2383) | -
12-methyl-trans-tridec-2-enoyl-ACP:NADP+ oxidoreductase (A-specific) | NADPH + H+ + 12-methyl-trans-tridec-2-enoyl-ACP => NADP + 12-methyl-tridecanoyl-ACP | cytosol | 1.3.1.0 | peg.356 | -
12-methyl-tridecanoyl-ACP:malonyl-[acyl-carrier-protein] C-acyltransferase (decarboxylating) | H+ + Malonyl-acyl-carrierprotein- + 12-methyl-tridecanoyl-ACP => CO2 + ACP + 14-methyl-3-oxo-pentadecanoyl-ACP | cytosol | 2.3.1.0 | peg.2027 and peg.608 and peg.609 | -
14-methyl-3-oxo-pentadecanoyl-ACP:NADP+ oxidoreductase | NADPH + H+ + 14-methyl-3-oxo-pentadecanoyl-ACP <=> NADP + 14-methyl-3-hydroxy-pentadecanoyl-ACP | cytosol | 1.1.1.0 | (peg.3440) or (peg.2041) or (peg.550) or (peg.1920) or (peg.1218) or (peg.2668 and peg.2669) or (peg.4205) or (peg.1181) or (peg.1590) or (peg.2093) | -
14-methyl-3-hydroxy-pentadecanoyl-ACP hydro-lyase | 14-methyl-3-hydroxy-pentadecanoyl-ACP <=> H2O + 14-methyl-trans-pentadec-2-enoyl-ACP | cytosol | 4.2.1.0 | (peg.5101) or (peg.2383) | -
14-methyl-trans-pentadec-2-enoyl-ACP:NADP+ oxidoreductase (A-specific) | NADPH + H+ + 14-methyl-trans-pentadec-2-enoyl-ACP => NADP + 14-methyl-pentadecanoyl-ACP | cytosol | 1.3.1.0 | peg.356 | -
14-methyl-trans-pentadec-2-enoyl-ACP:NAD+ oxidoreductase (A-specific) | NADH + H+ + 14-methyl-trans-pentadec-2-enoyl-ACP => NAD + 14-methyl-pentadecanoyl-ACP | cytosol | 1.3.1.0 | peg.3333 | -
12-methyl-trans-tridec-2-enoyl-ACP:NAD+ oxidoreductase (A-specific) | NADH + H+ + 12-methyl-trans-tridec-2-enoyl-ACP => NAD + 12-methyl-tridecanoyl-ACP | cytosol | 1.3.1.0 | peg.3333 | -
10-methyl-trans-undec-2-enoyl-ACP:NADP+ oxidoreductase (A-specific) | NADPH + H+ + 10-methyl-trans-undec-2-enoyl-ACP => NADP + 10-methyl-undecanoyl-ACP | cytosol | 1.3.1.0 | peg.356 | -
8-methyl-trans-non-2-enoyl-ACP:NADP+ oxidoreductase (A-specific) | NADPH + H+ + 8-methyl-trans-non-2-enoyl-ACP => NADP + 8-methyl-nonanoyl-ACP | cytosol | 1.3.1.0 | peg.356 | -
6-methyl-trans-hept-2-enoyl-ACP:NADP+ oxidoreductase (A-specific) | NADPH + H+ + 6-methyl-trans-hept-2-enoyl-ACP => NADP + 6-methyl-heptanoyl-ACP | cytosol | 1.3.1.0 | peg.356 | -
4-methyl-trans-pent-2-enoyl-ACP:NAD+ oxidoreductase (A-specific) | NADH + H+ + 4-methyl-trans-pent-2-enoyl-ACP => NAD + 4-methyl-pentanoyl-ACP | cytosol | 1.3.1.0 | peg.3333 | -
FACOAL170(ISO) | ATP + CoA + H+ + fa11 => PPi + AMP + fa11coa | cytosol | 6.2.1.3 | (peg.2442) or (peg.2387) or (peg.543) or (peg.4886) or (peg.2747) or (peg.2267) or (peg.4718) | -
Acetyl-CoA:maltose O-acetyltransferase | Acetyl-CoA + Maltose => CoA + Acetyl-maltose | cytosol | 2.3.1.79 | peg.2220 | -
citrate hydro-lyase | Citrate <=> Isocitrate | cytosol | 4.2.1.3 | peg.2508 | -
Lactose galactohydrolase | H2O + LACT <=> D-Glucose + Galactose | cytosol | 3.2.1.23 | (peg.2076) or (peg.1830) | -
xylose isomerase | D-Glucose <=> D-Fructose | cytosol | 5.3.1.5 | peg.1800 | -
ATP:D-fructose 6-phosphotransferase | ATP + D-Fructose <=> ADP + D-fructose-6-phosphate | cytosol | 2.7.1.1 | (peg.1986) or (peg.3565) or (peg.1072) | -
D-Mannitol-1-phosphate:NAD+ 5-oxidoreductase | NAD + D-mannitol-1-phosphate <=> NADH + H+ + D-fructose-6-phosphate | cytosol | 1.1.1.17 | peg.163 | -
D-Glucose-6-phosphate ketol-isomerase | D-glucose-6-phosphate <=> D-fructose-6-phosphate | cytosol | 5.3.1.9 | peg.4899 | -
6-Phospho-beta-D-glucosyl-(1,4)-D-gluxose glucohydrolase | H2O + cellobiose 6-phoshate <=> D-Glucose + D-glucose-6-phosphate | cytosol | 3.2.1.86 | (peg.688) or (peg.942) or (peg.3340) | -
Salicin 6-phosphate glucohydrolase | H2O + Salicin-6P <=> D-glucose-6-phosphate + Saligenin | cytosol | 3.2.1.86 | (peg.688) or (peg.942) or (peg.3340) | -
Arbutin 6-phosphate glucohydrolase | H2O + Arbutin-6P <=> D-glucose-6-phosphate + Quinol | cytosol | 3.2.1.86 | (peg.688) or (peg.942) or (peg.3340) | -
FMNH2-dependent monooxygenase (sulfoacetate) | O2 + FMNH2 + Sulfoacetate => H2O + Glyoxalate + FMN + Sulfite | cytosol | - | (peg.4696) or (peg.788) or (peg.2891) | -
2-Methylpropanoyl-CoA:oxygen 2,3-oxidoreductase | O2 + 2 Isobutyryl-CoA => 2 H2O + 2 Methacrylyl-CoA | cytosol | 1.3.99.2 | (peg.2274) or (peg.5147 and peg.5148) or (peg.2934) or (peg.4967) or (peg.3312) | -
isoheptadecanoyl-UDP-glucosyltransferase (monoglucosyl) | UDP-glucose + 1,2-Diisoheptadecanoyl-sn-glycerol <=> UDP + Monoglucosyl-1,2 diisoheptadecanoylglycerol | cytosol | - | (peg.4991) or (peg.1575) or (peg.2977) | -
isoheptadecanoyl-UDP-glucosyltransferase (diglucosyl) | UDP-glucose + Monoglucosyl-1,2 diisoheptadecanoylglycerol <=> UDP + Diglucosyl-1,2 diisoheptadecanoylglycerol | cytosol | - | (peg.4991) or (peg.1575) or (peg.2977) | -
N-(omega)-Hydroxyarginine,NADPH:oxygen oxidoreductase | NADPH + O2 + 2 N-(omega)-Hydroxyarginine <=> NADP + 3 H+ + 2 Citrulline + 2 NO | cytosol | 1.14.13.39 | peg.311 | -
nitric oxide, NADPH2:oxygen oxidoreductase | NADPH + 2 O2 + 2 NO <=> NADP + H+ + 2 Nitrate | cytosol | 1.14.12.17 | peg.314 | -
nitric oxide, NAD(P)H2:oxygen oxidoreductase | NADH + 2 O2 + 2 NO <=> NAD + H+ + 2 Nitrate | cytosol | 1.14.12.17 | peg.314 | -
NCAIR synthetase and NCAIR mutase | ATP + H2CO3 + AIR => ADP + Phosphate + H+ + 5'-Phosphoribosyl-4-carboxy-5-aminoimidazole | cytosol | - | peg.218 and peg.219 | -
isopentadecanoyl-UDP-glucosyltransferase (monoglucosyl) | UDP-glucose + 1,2-Diisopentadecanoyl-sn-glycerol <=> UDP + Monoglucosyl-1,2 diisopentadecanoylglycerol | cytosol | - | (peg.4991) or (peg.1575) or (peg.2977) | -
isopentadecanoyl-UDP-glucosyltransferase (diglucosyl) | UDP-glucose + Monoglucosyl-1,2 diisopentadecanoylglycerol <=> UDP + Diglucosyl-1,2 diisopentadecanoylglycerol | cytosol | - | (peg.4991) or (peg.1575) or (peg.2977) | -
NG,NG-Dimethyl-L-arginine dimethylamidohydrolase | H2O + NG,NG-Dimethyl-L-arginine => Citrulline + (CH3)2NH | cytosol | 3.5.3.18 | peg.2202 | -
isohexadecanoyl-UDP-glucosyltransferase (monoglucosyl) | UDP-glucose + 1,2-Diisohexadecanoyl-sn-glycerol <=> UDP + Monoglucosyl-1,2 diisohexadecanoylglycerol | cytosol | - | (peg.4991) or (peg.1575) or (peg.2977) | -
isohexadecanoyl-UDP-glucosyltransferase (diglucosyl) | UDP-glucose + Monoglucosyl-1,2 diisohexadecanoylglycerol <=> UDP + Diglucosyl-1,2 diisohexadecanoylglycerol | cytosol | - | (peg.4991) or (peg.1575) or (peg.2977) | -
3-Oxooctodecanoyl-ACP:malonyl-[acyl-carrier-protein] C-acyltransferase (decarboxylating) | H+ + hexadecanoyl-acp + Malonyl-acyl-carrierprotein- => CO2 + ACP + 3-Oxooctodecanoyl-ACP | cytosol | 2.3.1.0 | peg.2027 and peg.608 and peg.609 | -
3-Hydroxyoctodecanoyl-ACP:NADP+ oxidoreductase | NADPH + H+ + 3-Oxooctodecanoyl-ACP <=> NADP + 3-Hydroxyoctodecanoyl-ACP | cytosol | 1.1.1.0 | (peg.3440) or (peg.2041) or (peg.550) or (peg.1920) or (peg.1218) or (peg.2668 and peg.2669) or (peg.4205) or (peg.1181) or (peg.1590) or (peg.2093) | -
trans-Octodec-2-enoyl-ACP hydro-lyase | 3-Hydroxyoctodecanoyl-ACP <=> H2O + trans-Octodec-2-enoyl-ACP | cytosol | 4.2.1.0 | (peg.5101) or (peg.2383) | -
Octodecanoyl-ACP:NADP+ oxidoreductase (A-specific) | NADPH + H+ + trans-Octodec-2-enoyl-ACP => NADP + Octodecanoyl-ACP | cytosol | 1.3.1.0 | peg.356 | -
trans-Octodec-2-enoyl-ACP:NAD+ oxidoreductase (A-specific) | NADH + H+ + trans-Octodec-2-enoyl-ACP => NAD + Octodecanoyl-ACP | cytosol | 1.3.1.0 | peg.3333 | -
myristoyl-UDP-glucosyltransferase (monoglucosyl) | UDP-glucose + 1,2-Diacyl-sn-glycerol ditetradecanoyl <=> UDP + Monoglucosyl-1,2 dimyristoylglycerol | cytosol | - | (peg.4991) or (peg.1575) or (peg.2977) | -
myristoyl-UDP-glucosyltransferase (diglucosyl) | UDP-glucose + Monoglucosyl-1,2 dimyristoylglycerol <=> UDP + Diglucosyl-1,2 dimyristoylglycerol | cytosol | - | (peg.4991) or (peg.1575) or (peg.2977) | -
FMN-dependent monooxygenase (hexanesulfonate) | O2 + FMNH2 + hexanesulfonate => H2O + FMN + Sulfite + hexanal | cytosol | - | (peg.4696) or (peg.788) or (peg.2891) | -
FACOAL140(ISO) | ATP + CoA + H+ + fa1 => PPi + AMP + fa1coa | cytosol | 6.2.1.3 | (peg.2442) or (peg.2387) or (peg.543) or (peg.4886) or (peg.2747) or (peg.2267) or (peg.4718) | -
NAD kinase (dTTP) | NAD + TTP <=> NADP + dTDP | cytosol | 2.7.1.23 | (peg.4786) or (peg.643) | -
MECDPDH | NADH + H+ + 2-C-methyl-D-erythritol2-4-cyclodiphosphate => H2O + NAD + 1-Hydroxy-2-methyl-2-butenyl 4-diphosphate | cytosol | - | peg.4508 | -
(R,R)-Tartrate carboxy-lyase | H+ + Tartrate => CO2 + Glycerate | cytosol | 4.1.1.73 | peg.1862 | -
guanylate kinase (GMP:dATP) | dATP + GMP <=> GDP + dADP | cytosol | 2.7.4.8 | peg.4228 | -
FACOAL150(anteiso) | ATP + CoA + H+ + fa4 => PPi + AMP + fa4coa | cytosol | 6.2.1.3 | (peg.2442) or (peg.2387) or (peg.543) or (peg.4886) or (peg.2747) or (peg.2267) or (peg.4718) | -
palmitoyl-UDP-glucosyltransferase (monoglucosyl) | UDP-glucose + 1,2-Diacyl-sn-glycerol dihexadecanoyl <=> UDP + Monoglucosyl-1,2 dipalmitoylglycerol | cytosol | - | (peg.4991) or (peg.1575) or (peg.2977) | -
palmitoyl-UDP-glucosyltransferase (diglucosyl) | UDP-glucose + Monoglucosyl-1,2 dipalmitoylglycerol <=> UDP + Diglucosyl-1,2 dipalmitoylglycerol | cytosol | - | (peg.4991) or (peg.1575) or (peg.2977) | -
palmitoyl-lipoteichoic acid synthesis (n=24), linked, N-acetylglucosamine substituted | 24 UDP-N-acetylglucosamine + Palmitoyllipoteichoic acid (n=24), linked, unsubstituted <=> 24 UDP + Palmitoyllipoteichoic acid (n=24), linked, N-acetyl-D-glucosamine | cytosol | 2.7.8.- | peg.5089 | -
myristoyl-lipoteichoic acid synthesis (n=24), linked, N-acetylglucosamine substituted | 24 UDP-N-acetylglucosamine + Myristoyllipoteichoic acid (n=24), linked, unsubstituted <=> 24 UDP + Myristoyllipoteichoic acid (n=24), linked, N-acetyl-D-glucosamine | cytosol | 2.7.8.- | peg.5089 | -
FACOAL150(ISO) | ATP + CoA + H+ + fa3 => PPi + AMP + fa3coa | cytosol | 6.2.1.3 | (peg.2442) or (peg.2387) or (peg.543) or (peg.4886) or (peg.2747) or (peg.2267) or (peg.4718) | -
Undecaprenyl-diphospho-N-acetylmuramoyl-(N-acetylglucosamine)- | ATP + NH3 + Undecaprenyl-diphospho-N-acetylmuramoyl--N-acetylglucosamine-L-ala-D-glu-meso-2-6-diaminopimeloyl-D-ala-D-ala => ADP + Phosphate + H+ + Undecaprenyl-diphospho-N-acetylmuramoyl-(N-acetylglucosamine)-L-alanyl-D-glutaminyl-meso-2,6-diaminopimeloyl-D-alanyl-D-alanine | cytosol | 6.3.1.2 | peg.4079 | -
4-amino-5-hydroxymethyl-2-methylpyrimidine synthetase | H2O + AIR <=> 0.5 O2 + Phosphate + 2 H+ + Glycolaldehyde + Toxopyrimidine | cytosol | - | peg.382 | -
rxn03931 | H2O + DKDI => H+ + DKH | cytosol | 3.7.1.- | (peg.3452) or (peg.422) | -
ATP:5-dehydro-2-deoxy-D-gluconate 6-phosphotransferase | ATP + DKH <=> ADP + DKHP | cytosol | 2.7.1.92 | (peg.3450 and peg.3451 and peg.420 and peg.425) or (peg.420 and peg.425) or (peg.3450 and peg.3451) | -
Protein biosynthesis | <=> Protein biosynthesis | cytosol | - | (peg.4138) or (peg.73) or (peg.4610 and peg.4611) or (peg.33) or (peg.5229 and peg.5232 and peg.5234) or (peg.84 and peg.86 and peg.91 and peg.95) or (peg.96 and peg.97) or (peg.102 and peg.103 and peg.106 and peg.107 and peg.108 and peg.109 and peg.110 and peg.111 and peg.112 and peg.113 and peg.114 and peg.115 and peg.116 and peg.117 and peg.118 and peg.119 and peg.120 and peg.121 and peg.122 and peg.124 and peg.126 and peg.131 and peg.133 and peg.135) or (peg.123 and peg.125 and peg.132) or (peg.4643 and peg.4645) or (peg.4147) or (peg.4542) or (peg.3044) or (peg.2306 and peg.2310 and peg.2311) or (peg.4727 and peg.4734 and peg.4735 and peg.4737) or (peg.140 and peg.141) or (peg.4278) or (peg.239 and peg.240 and peg.241) or (peg.4661) or (peg.4795 and peg.4796) or (peg.5154) or (peg.5249) or (peg.617) or (peg.4246) or (peg.2684) or (peg.2687) or (peg.4193 and peg.4198) or (peg.4833) or (peg.4493) or (peg.4595) or (peg.4223) or (peg.4554) or (peg.62) or (peg.1306) or (peg.4726) or (peg.4127) or (peg.5136) or (peg.4862) or (peg.4215) or (peg.12) | -
anteisoheptadecanoyl-lipoteichoic acid synthesis (n=24), linked, N-acetylglucosamine substituted | 24 UDP-N-acetylglucosamine + Anteisoheptadecanoyllipoteichoic acid (n=24), linked, unsubstituted <=> 24 UDP + Anteisoheptadecanoyllipoteichoic acid (n=24), linked, N-acetyl-D-glucosamine | cytosol | 2.7.8.- | peg.5089 | -
adenylate kinase (Inorganic triphosphate) | AMP + H+ + Triphosphate <=> ADP + PPi | cytosol | 2.7.4.3 | peg.128 | -
2-Acetolactate carboxy-lyase | H+ + ALCTT => CO2 + ACTN | cytosol | 4.1.1.5 | peg.704 | -
isotetradecanoyl-UDP-glucosyltransferase (monoglucosyl) | UDP-glucose + 1,2-Diisotetradecanoyl-sn-glycerol <=> UDP + Monoglucosyl-1,2 diisotetradecanoylglycerol | cytosol | - | (peg.4991) or (peg.1575) or (peg.2977) | -
isotetradecanoyl-UDP-glucosyltransferase (diglucosyl) | UDP-glucose + Monoglucosyl-1,2 diisotetradecanoylglycerol <=> UDP + Diglucosyl-1,2 diisotetradecanoylglycerol | cytosol | - | (peg.4991) or (peg.1575) or (peg.2977) | -
isotetradecanoyl-lipoteichoic acid synthesis (n=24), linked, N-acetylglucosamine substituted | 24 UDP-N-acetylglucosamine + Isotetradecanoyllipoteichoic acid (n=24), linked, unsubstituted <=> 24 UDP + Isotetradecanoyllipoteichoic acid (n=24), linked, N-acetyl-D-glucosamine | cytosol | 2.7.8.- | peg.5089 | -
DNA replication | <=> DNA replication | cytosol | - | (peg.1 and peg.18 and peg.2 and peg.235 and peg.236 and peg.2495 and peg.2496 and peg.26 and peg.2757 and peg.4137 and peg.4185 and peg.4202 and peg.4225 and peg.4359 and peg.4360 and peg.4524 and peg.4555 and peg.4739 and peg.5 and peg.5098 and peg.5228 and peg.6) or (peg.1 and peg.18 and peg.2 and peg.235 and peg.236 and peg.2495 and peg.2496 and peg.26 and peg.4137 and peg.4185 and peg.4202 and peg.4225 and peg.4359 and peg.4360 and peg.4524 and peg.4555 and peg.4739 and peg.5 and peg.505 and peg.5098 and peg.5228 and peg.6) or (peg.1 and peg.18 and peg.2 and peg.235 and peg.236 and peg.2495 and peg.2496 and peg.26 and peg.4137 and peg.4185 and peg.4202 and peg.4225 and peg.4317 and peg.4359 and peg.4360 and peg.4524 and peg.4555 and peg.4739 and peg.5 and peg.5098 and peg.5228 and peg.6) or (peg.1 and peg.18 and peg.2 and peg.235 and peg.236 and peg.2495 and peg.2496 and peg.26 and peg.2757 and peg.4185 and peg.4202 and peg.4225 and peg.4359 and peg.4360 and peg.4524 and peg.4555 and peg.4739 and peg.4764 and peg.5 and peg.5098 and peg.5228 and peg.6) or (peg.1 and peg.18 and peg.2 and peg.235 and peg.236 and peg.2495 and peg.2496 and peg.26 and peg.4185 and peg.4202 and peg.4225 and peg.4359 and peg.4360 and peg.4524 and peg.4555 and peg.4739 and peg.4764 and peg.5 and peg.505 and peg.5098 and peg.5228 and peg.6) or (peg.1 and peg.18 and peg.2 and peg.235 and peg.236 and peg.2495 and peg.2496 and peg.26 and peg.4185 and peg.4202 and peg.4225 and peg.4317 and peg.4359 and peg.4360 and peg.4524 and peg.4555 and peg.4739 and peg.4764 and peg.5 and peg.5098 and peg.5228 and peg.6) or (peg.1 and peg.18 and peg.2 and peg.235 and peg.236 and peg.2495 and peg.2496 and peg.26 and peg.2757 and peg.4137 and peg.4185 and peg.4202 and peg.4225 and peg.4359 and peg.4360 and peg.4524 and peg.4555 and peg.4739 and peg.5 and peg.5228 and peg.5233 and peg.6) or (peg.1 and peg.18 and peg.2 and peg.235 and peg.236 and peg.2495 and peg.2496 and peg.26 and peg.4137 and peg.4185 and peg.4202 and peg.4225 and peg.4359 and peg.4360 and peg.4524 and peg.4555 and peg.4739 and peg.5 and peg.505 and peg.5228 and peg.5233 and peg.6) or (peg.1 and peg.18 and peg.2 and peg.235 and peg.236 and peg.2495 and peg.2496 and peg.26 and peg.4137 and peg.4185 and peg.4202 and peg.4225 and peg.4317 and peg.4359 and peg.4360 and peg.4524 and peg.4555 and peg.4739 and peg.5 and peg.5228 and peg.5233 and peg.6) or (peg.1 and peg.18 and peg.2 and peg.235 and peg.236 and peg.2495 and peg.2496 and peg.26 and peg.2757 and peg.4185 and peg.4202 and peg.4225 and peg.4359 and peg.4360 and peg.4524 and peg.4555 and peg.4739 and peg.4764 and peg.5 and peg.5228 and peg.5233 and peg.6) or (peg.1 and peg.18 and peg.2 and peg.235 and peg.236 and peg.2495 and peg.2496 and peg.26 and peg.4185 and peg.4202 and peg.4225 and peg.4359 and peg.4360 and peg.4524 and peg.4555 and peg.4739 and peg.4764 and peg.5 and peg.505 and peg.5228 and peg.5233 and peg.6) or (peg.1 and peg.18 and peg.2 and peg.235 and peg.236 and peg.2495 and peg.2496 and peg.26 and peg.4185 and peg.4202 and peg.4225 and peg.4317 and peg.4359 and peg.4360 and peg.4524 and peg.4555 and peg.4739 and peg.4764 and peg.5 and peg.5228 and peg.5233 and peg.6) | -
FACOAL170(anteiso) | ATP + CoA + H+ + fa12 => PPi + AMP + fa12coa | cytosol | 6.2.1.3 | (peg.2442) or (peg.2387) or (peg.543) or (peg.4886) or (peg.2747) or (peg.2267) or (peg.4718) | -
succinate dehyrdogenase | FADH2 + Ubiquinone-8 => FAD + Ubiquinol-8 | cytosol | - | peg.3301 and peg.4706 and peg.4707 and peg.4708 | -
Lysophospholipase L1 (2-acylglycerophosphoethanolamine, n-C18:0) (periplasm) | H2O + H+ + L-2-Lysophosphatidylethanolamine => Glycerophosphoethanolamine + ocdca | cytosol | 3.1.1.5 | (peg.4842) or (peg.2458) | -
isoheptadecanoyl-lipoteichoic acid synthesis (n=24), linked, N-acetylglucosamine substituted | 24 UDP-N-acetylglucosamine + Isoheptadecanoyllipoteichoic acid (n=24), linked, unsubstituted <=> 24 UDP + Isoheptadecanoyllipoteichoic acid (n=24), linked, N-acetyl-D-glucosamine | cytosol | 2.7.8.- | peg.5089 | -
FMN-dependent monooxygenase (taurine) | O2 + Taurine + FMNH2 => H2O + FMN + Sulfite + Aminoacetaldehyde | cytosol | 1.14.14.5 | (peg.4696) or (peg.788) or (peg.2891) | -
Undecaprenyl-diphospho-N-acetylmuramoyl-(N-acetylglucosamine)- | ATP + NH3 + Undecaprenyl-diphospho-N-acetylmuramoyl-(N-acetylglucosamine)-L-alanyl-D-glutamyl-L-lysyl-D-alanyl-D-alanine => ADP + Phosphate + H+ + Undecaprenyl-diphospho-N-acetylmuramoyl-(N-acetylglucosamine)-L-alanyl-D-glutaminyl-L-lysyl-D-alanyl-D-alanine | cytosol | 6.3.1.2 | peg.4079 | -
3-Hydroxy-2-methylpropanoate:NAD+ oxidoreductase | NAD + 3-Hydroxyisobutyrate <=> NADH + H+ + 3-Oxo-2-methylpropanoate | cytosol | 1.1.1.31 | (peg.4969) or (peg.2269) | -
2-Methyl-3-oxopropanoate:NAD+ oxidoreductase (CoA-propanoylating) | NAD + CoA + 3-Oxo-2-methylpropanoate <=> NADH + CO2 + Propionyl-CoA | cytosol | 1.2.1.27 | (peg.4402) or (peg.3449) or (peg.421) or (peg.1585) | -
aminopeptidase | H2O + gly-pro-L => Glycine + H+ + L-Proline | cytosol | - | (peg.1517) or (peg.129) or (peg.252) or (peg.4457) or (peg.1529) or (peg.4924) or (peg.2252) | -
D-O-Phosphoserine phosphohydrolase | H2O + D-O-Phosphoserine => Phosphate + H+ + D-Serine | cytosol | 3.1.3.3 | peg.196 | -
2-Acetolactate methylmutase | ALCTT <=> 2-Oxo-3-hydroxyisovalerate | cytosol | 5.4.99.3 | peg.4682 | -
FMNH2-dependent monooxygenase | O2 + FMNH2 + Isethionate => H2O + FMN + Sulfite + Glycolaldehyde | cytosol | 1.14.14.5 | (peg.4696) or (peg.788) or (peg.2891) | -
anteisopentadecanoyl-UDP-glucosyltransferase (monoglucosyl) | UDP-glucose + 1,2-Dianteisopentadecanoyl-sn-glycerol <=> UDP + Monoglucosyl-1,2 dianteisopentadecanoylglycerol | cytosol | - | (peg.4991) or (peg.1575) or (peg.2977) | -
anteisopentadecanoyl-UDP-glucosyltransferase (diglucosyl) | UDP-glucose + Monoglucosyl-1,2 dianteisopentadecanoylglycerol <=> UDP + Diglucosyl-1,2 dianteisopentadecanoylglycerol | cytosol | - | (peg.4991) or (peg.1575) or (peg.2977) | -
anteisopentadecanoyl-lipoteichoic acid synthesis (n=24), linked, N-acetylglucosamine substituted | 24 UDP-N-acetylglucosamine + Anteisopentadecanoyllipoteichoic acid (n=24), linked, unsubstituted <=> 24 UDP + Anteisopentadecanoyllipoteichoic acid (n=24), linked, N-acetyl-D-glucosamine | cytosol | 2.7.8.- | peg.5089 | -
stearoyl-UDP-glucosyltransferase (monoglucosyl) | UDP-glucose + 1,2-Diacyl-sn-glycerol dioctadecanoyl <=> UDP + Monoglucosyl-1,2 distearoylglycerol | cytosol | - | (peg.4991) or (peg.1575) or (peg.2977) | -
stearoyl-UDP-glucosyltransferase (diglucosyl) | UDP-glucose + Monoglucosyl-1,2 distearoylglycerol <=> UDP + Diglucosyl-1,2 distearoylglycerol | cytosol | - | (peg.4991) or (peg.1575) or (peg.2977) | -
PPTT | Isopentenyldiphosphate + pendp => PPi + all-trans-Hexaprenyl diphosphate | cytosol | 2.5.1.33 | (peg.4312 and peg.4314) or (peg.4440) | -
trans-hexaprenyltranstransferase | Isopentenyldiphosphate + all-trans-Hexaprenyl diphosphate => PPi + all-trans-Heptaprenyl diphosphate | cytosol | 2.5.1.30 | (peg.4312 and peg.4314) or (peg.4440) | -
rxn12008 | Isopentenyldiphosphate + all-trans-Heptaprenyl diphosphate => PPi + Farnesylfarnesylgeraniol | cytosol | 2.5.1.- | peg.4440 | -
APSPTi | APS + trdrd => AMP + Sulfite + trdox | cytosol | 1.8.4.10 | peg.4894 | -
malonate decarboxylase | H+ + Malonate => CO2 + Acetate | cytosol | 4.1.1.88, 4.1.1.89 | peg.713 and peg.714 and peg.715 and peg.716 and peg.717 and peg.718 | -
Acetamide amidohydrolase | H2O + Acetamide => NH3 + Acetate | cytosol | 3.5.1.4 | (peg.1662) or (peg.1159) | -
isohexadecanoyl-lipoteichoic acid synthesis (n=24), linked, N-acetylglucosamine substituted | 24 UDP-N-acetylglucosamine + Isohexadecanoyllipoteichoic acid (n=24), linked, unsubstituted <=> 24 UDP + Isohexadecanoyllipoteichoic acid (n=24), linked, N-acetyl-D-glucosamine | cytosol | 2.7.8.- | peg.5089 | -
stearoyl-lipoteichoic acid synthesis (n=24), linked, N-acetylglucosamine substituted | 24 UDP-N-acetylglucosamine + Stearoyllipoteichoic acid (n=24), linked, unsubstituted <=> 24 UDP + Stearoyllipoteichoic acid (n=24), linked, N-acetyl-D-glucosamine | cytosol | 2.7.8.- | peg.5089 | -
FACOAL160(ISO) | ATP + CoA + H+ + fa6 => PPi + AMP + fa6coa | cytosol | 6.2.1.3 | (peg.2442) or (peg.2387) or (peg.543) or (peg.4886) or (peg.2747) or (peg.2267) or (peg.4718) | -
2-oxoglutarate synthase (rev) | CO2 + H+ + Succinyl-CoA + Reducedferredoxin <=> CoA + 2-Oxoglutarate + Oxidizedferredoxin | cytosol | 1.2.7.3 | peg.4093 and peg.4094 | -
FMNH2-dependent monooxygenase (ethanesulfonate) | O2 + FMNH2 + ethanesulfonate => H2O + FMN + Acetaldehyde + Sulfite | cytosol | - | (peg.4696) or (peg.788) or (peg.2891) | -
Methylamine:(acceptor) oxidoreductase (deaminating) | H2O + Methanamine => NH3 + Formaldehyde + 2 H+ | cytosol | 1.4.99.3 | peg.1319 | -
Dihydrolipoamide:NAD+ oxidoreductase | NAD + Dihydrolipoamide <=> NADH + H+ + Lipoamide | cytosol | 1.8.1.4 | (peg.4424) or (peg.1256) or (peg.1817) | -
hydrogen peroxide reductase (thioredoxin) | H2O2 + trdrd => 2 H2O + trdox | cytosol | 1.11.1.- | (peg.3154) or (peg.4962) or (peg.4712) or (peg.1892) | -
Spermidine acetyltransferase (N8) | Acetyl-CoA + Spermidine => CoA + H+ + N8-Acetylspermidine | cytosol | 2.3.1.57 | (peg.3681) or (peg.1664) | -
(S,S)-Butane-2,3-diol:NAD+ oxidoreductase | NAD + (S,S)-2,3-Butanediol <=> NADH + H+ + (S)-Acetoin | cytosol | 1.1.1.76 | peg.1819 | -
anteisoheptadecanoyl-UDP-glucosyltransferase (monoglucosyl) | UDP-glucose + 1,2-Dianteisoheptadecanoyl-sn-glycerol <=> UDP + Monoglucosyl-1,2 dianteisoheptadecanoylglycerol | cytosol | - | (peg.4991) or (peg.1575) or (peg.2977) | -
anteisoheptadecanoyl-UDP-glucosyltransferase (diglucosyl) | UDP-glucose + Monoglucosyl-1,2 dianteisoheptadecanoylglycerol <=> UDP + Diglucosyl-1,2 dianteisoheptadecanoylglycerol | cytosol | - | (peg.4991) or (peg.1575) or (peg.2977) | -
isopentadecanoyl-lipoteichoic acid synthesis (n=24), linked, N-acetylglucosamine substituted | 24 UDP-N-acetylglucosamine + Isopentadecanoyllipoteichoic acid (n=24), linked, unsubstituted <=> 24 UDP + Isopentadecanoyllipoteichoic acid (n=24), linked, N-acetyl-D-glucosamine | cytosol | 2.7.8.- | peg.5089 | -
Ferrocytochrome-c:oxygen oxidoreductase | O2 + 4 H+ + 4 Cytochrome c2+ <=> 2 H2O + 4 Cytochrome c3+ | cytosol | 1.9.3.1 | peg.1280 and peg.1281 and peg.1282 and peg.1283 | -
O-Succinylbenzoyl-CoA 1,4-dihydroxy-2-naphthoate-lyase | Succinylbenzoyl-CoA => CoA + 1-4-Dihydroxy-2-naphthoate | cytosol | 4.1.3.36 | peg.4874 | -
RNA transcription | <=> RNA transcription | cytosol | - | (peg.100 and peg.1296 and peg.134 and peg.2901 and peg.374 and peg.4135 and peg.4194 and peg.4203 and peg.4523 and peg.4602 and peg.4989 and peg.5225 and peg.5226 and peg.5248 and peg.99) or (peg.100 and peg.1296 and peg.134 and peg.2901 and peg.374 and peg.4135 and peg.4194 and peg.4203 and peg.4523 and peg.4602 and peg.4989 and peg.5248 and peg.99) | -
(S)-2-methylbutanoyl-CoA:oxygen 2,3-oxidoreductase | O2 + 2 2-Methylbutyryl-CoA => 2 H2O + 2 Tiglyl-CoA | cytosol | 1.3.99.2 | (peg.2274) or (peg.5147 and peg.5148) or (peg.2934) or (peg.4967) or (peg.3312) | -
FMNH2-dependent monooxygenase (butanesulfonate) | O2 + FMNH2 + butanesulfonate => H2O + FMN + Sulfite + Butanal | cytosol | 1.14.14.5 | (peg.4696) or (peg.788) or (peg.2891) | -
rxn04132 | H2O + 5-Hydroxyisourate => CO2 + (R)-Allantoin | cytosol | - | none (spontaneous) | -
rxn04133 | H2O + 5-Hydroxyisourate => CO2 + Allantoin | cytosol | - | none (spontaneous) | -
Allantoin amidohydrolase | H2O + Allantoin <=> H+ + Allantoate | cytosol | 3.5.2.5 | peg.1956 | -
Adenosine 3',5'-bisphosphate 3'(2')-phosphohydrolase | H2O + Adenosine 3-5-bisphosphate => Phosphate + AMP + H+ | cytosol | 3.1.3.7 | AUTOCOMPLETION | -
Cystathionine L-homocysteine-lyase (deaminating) | H2O + Cystathionine => NH3 + Pyruvate + Homocysteine | cytosol | 4.4.1.8 | peg.1324 | -
L-Serine hydro-lyase (adding homocysteine) | L-Serine + Homocysteine <=> H2O + Cystathionine | cytosol | 4.2.1.22 | peg.4577 | -
Acetyl-CoA:carbon-dioxide ligase (ADP-forming) | Acetyl-CoA + Carboxybiotin-carboxyl-carrier protein <=> Malonyl-CoA + Holo-[carboxylase] | cytosol | 6.4.1.2 | (peg.4760 and peg.4761) or (peg.4410) | -
biotin-carboxyl-carrier-protein:carbon-dioxide ligase (ADP-forming) | ATP + H2CO3 + Holo-[carboxylase] <=> ADP + Phosphate + H+ + Carboxybiotin-carboxyl-carrier protein | cytosol | 6.3.4.14 | (peg.1297 and peg.4445 and peg.4446) or (peg.1297 and peg.2420 and peg.2421) or (peg.1297 and peg.4274) | -
cpd00155 phosphorylase | Phosphate + H+ + Glycogen <=> Glucose-1-phosphate + glycogen(n-1) | cytosol | - | peg.4880 | -
glycogen synthase (ADPGlc) | ADPglucose + glycogen(n-1) <=> ADP + Glycogen | cytosol | 2.4.1.21 | peg.4881 | -